Organism: Mus musculus
Category: Metabolite Pathway / Metabolic
Propagated by homology from SMP0035343

Description
A triglyceride (TG, triacylglycerol, TAG, or triacylglyceride) is an ester derived from glycerol and three fatty acids. Triglycerides are the main constituents of body fat in humans and other animals, as well as vegetable fat. They are also present in the blood to enable the bidirectional transference of adipose fat and blood glucose from the liver, and are a major component of human skin oils (Wikipedia). De novo biosynthesis of triglycerides is also known as the phosphatidic acid pathway, and it is mainly associated with the liver and adipose tissue. All membrane-localized enzymes are coloured dark green in the image. First, dihydroxyacetone phosphate (or glycerone phosphate) from glycolysis is used by the cytosolic enzyme glycerol-3-phosphate dehydrogenase [NAD(+)] to synthesize sn-glycerol 3-phosphate. Second, the mitochondrial outer membrane enzyme glycerol-3-phosphate acyltransferase esterifies an acyl-group to the sn-1 position of sn-glycerol 3-phosphate to form 1-acyl-sn-glycerol 3-phosphate (lysophosphatidic acid or LPA). The next three steps are localized to the endoplasmic reticulum membrane. The enzyme 1-acyl-sn-glycerol-3-phosphate acyltransferase converts LPA into phosphatidic acid (1,2-diacyl-sn-glycerol 3-phosphate) by esterifying an acyl-group to the sn-2 position of the glycerol backbone. Next, magnesium-dependent phosphatidate phosphatase catalyzes the conversion of phosphatidic acid into diacylglycerol. Last, the enzyme diacylglycerol O-acyltransferase synthesizes triacylglycerol from diacylglycerol and a fatty acyl-CoA.

Reactions
1. NADH + Dihydroxyacetone phosphate + Hydrogen Ion => NAD + Glycerol 3-phosphate; catalyst: Glycerol-3-phosphate dehydrogenase [NAD(+)], cytoplasmic (Gpd1)
2. Heneicosanoyl-CoA + Glycerol 3-phosphate => Coenzyme A + LPA(21:0/0:0); catalyst: Glycerol-3-phosphate acyltransferase 1, mitochondrial (Gpam)
3. Transport: LPA(21:0/0:0) [Mitochondrial Outer Membrane] => LPA(21:0/0:0) [Endoplasmic Reticulum Membrane]
4. LPA(21:0/0:0) + Tridecanoyl-CoA => Coenzyme A + PA(21:0/13:0); catalyst: 1-acyl-sn-glycerol-3-phosphate acyltransferase beta (Agpat2)
5. Water + PA(21:0/13:0) => Phosphate + DG(21:0/13:0/0:0); catalyst: Phosphatidate phosphatase LPIN1 (Lpin1)
6. Isononadecanoyl-CoA + DG(21:0/13:0/0:0) => Coenzyme A + TG(21:0/13:0/i-19:0); catalyst: Diacylglycerol O-acyltransferase 1 (Dgat1)

Linked pathways
Glycolysis via Dihydroxyacetone phosphate

Proteins
Diacylglycerol O-acyltransferase 1 (Dgat1, Q9Z2A7); Glycerol-3-phosphate acyltransferase 1, mitochondrial (Gpam, Q61586); Phosphatidate phosphatase LPIN1 (Lpin1, Q91ZP3); 1-acyl-sn-glycerol-3-phosphate acyltransferase beta (Agpat2, Q8K3K7); Glycerol-3-phosphate dehydrogenase [NAD(+)], cytoplasmic (Gpd1, P13707)

Metabolites
Coenzyme A; DG(21:0/13:0/0:0); Dihydroxyacetone phosphate; Glycerol 3-phosphate; Heneicosanoyl-CoA; Hydrogen Ion; Isononadecanoyl-CoA; LPA(21:0/0:0); NAD; NADH; PA(21:0/13:0); Phosphate; TG(21:0/13:0/i-19:0); Tridecanoyl-CoA; Water

References
PMID 8944226, PMID 3027100, PMID 3755721, PMID 3015943, PMID 11792863, PMID 11138012, PMID 16141072

Pathway: De Novo Triacylglycerol Biosynthesis TG(21:0/13:0/i-19:0) (SMP0102154, PW103194)